One subsystem of Published model iMB745, a genome-scale metabolic model of Methanosarcina acetivorans C2A: 27 reactions and 19 genes.
The model file names no subsystems; reactions are grouped by the subsystem or pathway that their identifiers have in BiGG, VMH, KEGG or MetaCyc, so a group may be only a fragment of its pathway.

- ipdp + m3hdp => 3hgrdp + ppi in the cytoplasm. DMATT2, encoded by MA_RS03185 [MA0606].
- 3hgrdp + ipdp => 3hfrdp + ppi in the cytoplasm. GRTT2, encoded by MA_RS03185 [MA0606] or MA_RS09525 [MA1831] or uppS [MA3723] or MA_RS21655 [MA4150] or MA_RS23015 [MA4402].
- 3hfrdp + ipdp => 3hggdp + ppi in the cytoplasm. FRTT2, encoded by MA_RS09525 [MA1831] or uppS [MA3723] or MA_RS21655 [MA4150] or MA_RS23015 [MA4402].
- 3hggdp + gggp => 3hdgggp + ppi in the cytoplasm. DGGGPS2, encoded by MA_RS04995 [MA0961].
- 3hdgggp + ctp + h => 3hcdgggp + ppi in the cytoplasm. CDGGGS2, encoded by MA_RS10465 [MA2010].
- 3hcdgggp + glyc1p => 3hdggpgp + cmp + h in the cytoplasm. CDGGGPP4, encoded by MA_RS01410 [MA0264] or MA_RS02745 [MA0525].
- 3hdggpgp + h2o => 3hdggpg + pi in the cytoplasm. DGGPGP2, encoded by MA_RS08155 [MA1569].
- 3hdggpg + 7 h + 7 nadph => 3hdpgpg + 7 nadp in the cytoplasm. HATGH, encoded by MA_RS03620 [MA0691] or MA_RS03625 [MA0692] or MA_RS07705 [MA1484].
- 3hcdgggp + ser-L => 3hdgggps + cmp + h in the cytoplasm. CDGGGSAT2, encoded by MA_RS00605 [MA0116].
- 3hdgggps + 7 h + 7 nadph => 3hdpgps + 7 nadp in the cytoplasm. HATSH, encoded by MA_RS03620 [MA0691] or MA_RS03625 [MA0692] or MA_RS07705 [MA1484].
- 3hdpgps + h => 3hdpgpe + co2 in the cytoplasm. HASD, encoded by MA_RS00600 [MA0115].
- 3hcdgggp + inost => 3hdggpi + cmp + h in the cytoplasm. CDGGIPT2, encoded by MA_RS02745 [MA0525].
- 3hdggpi + 7 h + 7 nadph => 3hdpgpi + 7 nadp in the cytoplasm. HATIH, encoded by MA_RS03620 [MA0691] or MA_RS03625 [MA0692] or MA_RS07705 [MA1484].
- glyc1p + nad <=> dhap + h + nadh in the cytoplasm. G1PDH, encoded by MA_RS19205 [MA3686].
- ggdp + glyc1p => gggp + ppi in the cytoplasm. GGGPS, encoded by MA_RS20705 [MA3969].
- ggdp + gggp => dgggp + ppi in the cytoplasm. DGGGPS, encoded by MA_RS04995 [MA0961].
- ctp + dgggp + h => cdgggp + ppi in the cytoplasm. CDGGGS, encoded by MA_RS10465 [MA2010].
- cdgggp + glyc1p => cmp + dggpgp + h in the cytoplasm. CDGGGPP3, encoded by MA_RS01410 [MA0264] or MA_RS02745 [MA0525].
- dggpgp + h2o => dggpg + pi in the cytoplasm. DGGPGP, encoded by MA_RS08155 [MA1569].
- dggpg + 8 h + 8 nadph => dpgpg + 8 nadp in the cytoplasm. ATGH, encoded by MA_RS03620 [MA0691] or MA_RS03625 [MA0692] or MA_RS07705 [MA1484].
- cdgggp + ser-L => cmp + dgggps + h in the cytoplasm. CDGGGSAT, encoded by MA_RS00605 [MA0116].
- dgggps + 8 h + 8 nadph => dpgps + 8 nadp in the cytoplasm. ATSH, encoded by MA_RS03620 [MA0691] or MA_RS03625 [MA0692] or MA_RS07705 [MA1484].
- dpgps + h => co2 + dpgpe in the cytoplasm. ASD, encoded by MA_RS00600 [MA0115].
- cdgggp + inost => cmp + dggpi + h in the cytoplasm. CDGGIPT, encoded by MA_RS02745 [MA0525].
- dggpi + 8 h + 8 nadph => dpgpi + 8 nadp in the cytoplasm. ATIH, encoded by MA_RS03620 [MA0691] or MA_RS03625 [MA0692] or MA_RS07705 [MA1484].
- dpgpi + uacgam => agdpgpi + h + udp in the cytoplasm. AGAIAGT, encoded by MA_RS04165 [MA0798].
- agdpgpi + h2o => ac + gdpgpi in the cytoplasm. AGAID, encoded by MA_RS05170 [MA0990].

Subsystem: Lipid & Cell Wall Metabolism